Path2Models BMID000000141595: Cyanoamino acid metabolism
Organism: Nitratifractor salsuginis (strain DSM 16511 / JCM 12458 / E9I37-1)
5 reactions and 7 genes.
The model assigns no subsystems; reactions are grouped by the KEGG pathway of their KEGG reaction, so a group may be only a fragment of its pathway. Arrows are two-way because the pipeline did not curate directions.

1. 5,10-Methylenetetrahydrofolate:glycine hydroxymethyltransferase (MNXR2619_i), EC 2.1.2.1
   (6R)-5,10-methylenetetrahydrofolate + H2O + glycine ⇌ L-serine + (6S)-5,6,7,8-tetrahydrofolate  (intracellular)
   Genes: Nitsa_1656 or MetaCyc_GHWN_1687_MONOMER

2. (5-Glutamyl)-peptide:amino-acid 5-glutamyltransferase (MNXR41383_i), EC 2.3.2.2
   H2O + gamma-Glutamyl-beta-cyanoalanine ⇌ H(+) + 3-cyano-L-alaninate + L-glutamate  (intracellular)
   Genes: Nitsa_0686

3. gamma-Glutamyl-beta-aminopropiononitrile amidohydrolase (MNXR59575_i), EC 2.3.2.2
   H2O + gamma-glutamyl-beta-aminopropiononitrile ⇌ β-aminopropionitrile + L-glutamate  (intracellular)
   Genes: Nitsa_0686

4. L-Asparagine amidohydrolase (MNXR842_i), EC 3.5.1.1, 3.5.1.38, 3.5.5.4
   NH4(+) + L-aspartate(1-) ⇌ L-asparagine zwitterion + H2O  (intracellular)
   Genes: Nitsa_1342 or Nitsa_2058 or MetaCyc_GHWN_1373_MONOMER

5. L-aspartate:ammonia ligase (AMP-forming) (MNXR844_i), EC 6.3.1.1, 6.3.5.4
   H(+) + diphosphate(3-) + AMP + L-asparagine zwitterion ⇌ NH4(+) + ATP + L-aspartate(1-)  (intracellular)
   Genes: Nitsa_1342 or Nitsa_2058 or MetaCyc_GHWN_2105_MONOMER